Tyrosine metabolism in Streptococcus pneumoniae SP23 BS72
Subsystem of AGORA2 Streptococcus pneumoniae SP23 BS72, a genome-scale metabolic model of Streptococcus pneumoniae SP23 BS72, version 2.01. It holds 3 reactions and 4 genes.

- NAD+ + Prephenate => 3-(4-hydroxyphenyl)pyruvate + CO2 + NADH in the cytosol. prephenate dehydrogenase (EC 1.3.1.12), encoded by 406563.4.446_15.peg. MetaNetX MNXR4402.
- 2-Oxoglutarate + L-tyrosine <=> 3-(4-hydroxyphenyl)pyruvate + L-glutamate in the cytosol. Tyrosine Transaminase (EC 2.6.1.1, 2.6.1.5, 2.6.1.57, 2.6.1.9), encoded by 406563.4.1512_21.peg or 406563.4.2217_18.peg. KEGG R00734; MetaNetX MNXR105000.
- NADP+ + Prephenate => 3-(4-hydroxyphenyl)pyruvate + CO2 + NADPH in the cytosol. PrephenateNADP+ oxidoreductase(decarboxylating) (EC 1.3.1.13), encoded by CGSSP23BS72_RS14925. MetaNetX MNXR4403.

Genes: 406563.4.446_15.peg, CGSSP23BS72_RS14925, 406563.4.1512_21.peg, 406563.4.2217_18.peg